Phenylpropanoid biosynthesis in Helicobacter pylori R056a
Subsystem of AGORA2 Helicobacter pylori R056a, a genome-scale metabolic model of Helicobacter pylori R056a, version 2.01. It holds 4 reactions and 2 genes.
Reactions are grouped by the subsystem they have in other AGORA2 strains.

1. Coniferyl aldehyde:NADP oxidoreductase (CALDHOR)
   Coniferaldehyde + Water + Nicotinamide adenine dinucleotide phosphate ⇌ Ferulate + 2 proton + Nicotinamide adenine dinucleotide phosphate - reduced  (cytoplasm)
   Genes: WP_000418345.1 or OUS_RS04875

2. Coniferyl aldehyde:NAD oxidoreductase (CALDOR)
   Coniferaldehyde + Water + Nicotinamide adenine dinucleotide ⇌ Ferulate + 2 proton + Nicotinamide adenine dinucleotide - reduced  (cytoplasm)
   Genes: OUS_RS04875 or WP_000418345.1

3. sinapoyl aldehyde:NADP oxidoreductase (SALDOR)
   Water + Nicotinamide adenine dinucleotide phosphate + Sinapaldehyde ⇌ 2 proton + Nicotinamide adenine dinucleotide phosphate - reduced + Sinapate  (cytoplasm)
   Genes: OUS_RS04875 or WP_000418345.1

4. sinapoyl aldehyde:NAD oxidoreductase (SPLALDOR)
   Water + Nicotinamide adenine dinucleotide + Sinapaldehyde ⇌ 2 proton + Nicotinamide adenine dinucleotide - reduced + Sinapate  (cytoplasm)
   Genes: OUS_RS04875 or WP_000418345.1